One subsystem of output_orthofinder_from_sf301 (PaulineGHG/aucomana), a genome-scale metabolic model of an organism or community that the file does not name: 5 reactions and 7 genes.

1. citrate synthase
   acetyl-CoA + H2O + oxaloacetate → citrate + CoA + H+  (cytosol)
   Genes: EcHS_A0768

2. aconitate hydrase B
   citrate ⇌ cis-aconitate + H2O  (cytosol)
   Genes: (EcHS_A0122) or (EcHS_A1387)

3. cis-aconitate hydratase
   cis-aconitate + H2O ⇌ D-threo-isocitrate  (cytosol)
   Genes: (EcHS_A0122) or (EcHS_A1387)

4. isocitrate dehydrogenase
   D-threo-isocitrate + NADP+ ⇌ 2-oxoglutarate + CO2 + NADPH  (cytosol)
   Genes: EcHS_A1256

5. fumarase B, fumarate hydratase Class I
   (S)-malate ⇌ H2O + fumarate  (cytosol)
   Genes: (EcHS_A1687) or (EcHS_A1686) or (EcHS_A4363)

Genes: EcHS_A0122, EcHS_A1387, EcHS_A0768, EcHS_A1687, EcHS_A1686, EcHS_A4363, EcHS_A1256

Subsystem: TCA cycle VII (acetate-producers)